Pathway: Biotin metabolism - Limosilactobacillus reuteri TD1
KEGG pathway lrr00780
Organism: Limosilactobacillus reuteri TD1 (Prokaryotes > Bacteria > Bacilli > Limosilactobacillus)
The steps and any description are KEGG's general ones. This genome's genes are matched to them by orthology.
Class: Metabolism > Metabolism of cofactors and vitamins

[Reactions]
  3-Hydroxyglutaryl-[acp] methyl ester => Enoylglutaryl-[acp] methyl ester. 3-Hydroxyglutaryl-[acp] methyl ester <=> Enoylglutaryl-[acp] methyl ester + H2O (R10117, EC 4.2.1.59). Catalysed by 3-hydroxyacyl-[acyl-carrier-protein] dehydratase: N134_05375.
  Enoylglutaryl-[acp] methyl ester => Glutaryl-[acp] methyl ester. Enoylglutaryl-[acp] methyl ester + NADPH + H+ <=> Glutaryl-[acp] methyl ester + NADP+ (R10118, EC 1.3.1.10). Catalysed by enoyl-[acyl-carrier protein] reductase I: N134_05355.
  3-Hydroxypimeloyl-[acp] methyl ester => Enoylpimeloyl-[acp] methyl ester. 3-Hydroxypimeloyl-[acp] methyl ester <=> Enoylpimeloyl-[acp] methyl ester + H2O (R10121, EC 4.2.1.59). Catalysed by 3-hydroxyacyl-[acyl-carrier-protein] dehydratase: N134_05375.
  Enoylpimeloyl-[acp] methyl ester => Pimeloyl-[acyl-carrier protein] methyl ester. Enoylpimeloyl-[acp] methyl ester + NADPH + H+ <=> Pimeloyl-[acyl-carrier protein] methyl ester + NADP+ (R10122, EC 1.3.1.10). Catalysed by enoyl-[acyl-carrier protein] reductase I: N134_05355.
